Riboflavin metabolism in Prevotella timonensis 4401737 DSM 22865 JCM 15640
Subsystem of EMBL GEMs Prevotella timonensis 4401737 DSM 22865 JCM 15640, a genome-scale metabolic model of Prevotella timonensis 4401737 DSM 22865 JCM 15640. It holds 3 reactions and 2 genes.
The model file names no subsystems; reactions are grouped by the subsystem or pathway that their identifiers have in BiGG, VMH, KEGG or MetaCyc, so a group may be only a fragment of its pathway.

reaction | equation | compartment | EC | gene rule | PMID
ACP1 FMN | FMN + H2O → Phosphate + Riboflavin | cytosol | 3.1.3.2 | surE | -
GTP cyclohydrolase II | GTP + 3 H2O → Formate + 2 H+ + Diphosphate + 2 5 Diamino 6 hydroxy 4 5 phosphoribosylamino pyrimidine | cytosol | - | - | -
Diaminohydroxyphosphoribosylaminopyrimidine deaminase | H+ + H2O + 2 5 Diamino 6 hydroxy 4 5 phosphoribosylamino pyrimidine → 5-Amino-6-(5'-phosphoribosylamino)uracil + Ammonium | cytosol | - | ribD | -